One subsystem of iHQW-TK_v2 (1) (AlCenme1/SM-GSMM-H.walsbyi), a genome-scale metabolic model of an organism or community that the file does not name: 1 reaction.
The model file names no subsystems; reactions are grouped by the subsystem or pathway that their identifiers have in BiGG, VMH, KEGG or MetaCyc, so a group may be only a fragment of its pathway.

Boundary reactions, extracellular space, both ways: Iron bound extracellular staphyloferrin A.

Subsystem: achromobactin biosynthesis